A KEGG organism pathway
Organism: Oenococcus sicerae (Prokaryotes > Bacteria > Bacilli > Oenococcus)
The steps and any description are KEGG's general ones. This genome's genes are matched to them by orthology.
Only part of this genome's gene assignments is listed here.

Reaction sequence 1 (genes listed for only part of it)
1) Acetyl-[acyl-carrier protein] + Malonyl-[acyl-carrier protein] => Acetoacetyl-[acp]. Acetyl-[acyl-carrier protein] + Malonyl-[acyl-carrier protein] <=> Acetoacetyl-[acp] + CO2 + Acyl-carrier protein (R04355, EC 2.3.1.179). Catalysed by 3-oxoacyl-[acyl-carrier-protein] synthase II: fabF (DLJ48_02240).
2) Acetoacetyl-[acp] => (3R)-3-Hydroxybutanoyl-[acyl-carrier protein]. Reaction R04533.
3) (3R)-3-Hydroxybutanoyl-[acyl-carrier protein] => But-2-enoyl-[acyl-carrier protein]. Reaction R04428.
4) But-2-enoyl-[acyl-carrier protein] => Butyryl-[acp]. Butyryl-[acp] + NAD+ <=> But-2-enoyl-[acyl-carrier protein] + NADH + H+ (R04429, EC 1.3.1.9). Catalysed by enoyl-[acyl-carrier protein] reductase II: DLJ48_02255.
5) Butyryl-[acp] + Malonyl-[acyl-carrier protein] => 3-Oxohexanoyl-[acp]. Butyryl-[acp] + Malonyl-[acyl-carrier protein] <=> 3-Oxohexanoyl-[acp] + CO2 + Acyl-carrier protein (R04952, EC 2.3.1.179). Catalysed by 3-oxoacyl-[acyl-carrier-protein] synthase II: fabF.
6) 3-Oxohexanoyl-[acp] => (3R)-3-Hydroxyhexanoyl-[acyl-carrier protein]. Reaction R04953.
7) (3R)-3-Hydroxyhexanoyl-[acyl-carrier protein] => trans-Hex-2-enoyl-[acp]. Reaction R04954.
8) trans-Hex-2-enoyl-[acp] => Hexanoyl-[acp]. Hexanoyl-[acp] + NAD+ <=> trans-Hex-2-enoyl-[acp] + NADH + H+ (R04955, EC 1.3.1.9). Catalysed by enoyl-[acyl-carrier protein] reductase II: DLJ48_02255.
9) Hexanoyl-[acp] + Malonyl-[acyl-carrier protein] => 3-Oxooctanoyl-[acp]. Hexanoyl-[acp] + Malonyl-[acyl-carrier protein] <=> 3-Oxooctanoyl-[acp] + CO2 + Acyl-carrier protein (R04957, EC 2.3.1.179). Catalysed by 3-oxoacyl-[acyl-carrier-protein] synthase II: fabF.
10) 3-Oxooctanoyl-[acp] => (3R)-3-Hydroxyoctanoyl-[acyl-carrier protein]. Reaction R04536.
11) (3R)-3-Hydroxyoctanoyl-[acyl-carrier protein] => trans-Oct-2-enoyl-[acp]. Reaction R04537.
12) trans-Oct-2-enoyl-[acp] => Octanoyl-[acp]. Octanoyl-[acp] + NAD+ <=> trans-Oct-2-enoyl-[acp] + NADH + H+ (R04958, EC 1.3.1.9). Catalysed by enoyl-[acyl-carrier protein] reductase II: DLJ48_02255.
13) Octanoyl-[acp] + Malonyl-[acyl-carrier protein] => 3-Oxodecanoyl-[acp]. Octanoyl-[acp] + Malonyl-[acyl-carrier protein] <=> 3-Oxodecanoyl-[acp] + CO2 + Acyl-carrier protein (R04960, EC 2.3.1.179). Catalysed by 3-oxoacyl-[acyl-carrier-protein] synthase II: fabF.
14) 3-Oxodecanoyl-[acp] => (3R)-3-Hydroxydecanoyl-[acyl-carrier protein]. Reaction R04534.
15) (3R)-3-Hydroxydecanoyl-[acyl-carrier protein] => trans-Dec-2-enoyl-[acp]. Reaction R04535.
16) trans-Dec-2-enoyl-[acp] => Decanoyl-[acp]. Decanoyl-[acp] + NAD+ <=> trans-Dec-2-enoyl-[acp] + NADH + H+ (R04961, EC 1.3.1.9). Catalysed by enoyl-[acyl-carrier protein] reductase II: DLJ48_02255.
17) Decanoyl-[acp] + Malonyl-[acyl-carrier protein] => 3-Oxododecanoyl-[acp]. Decanoyl-[acp] + Malonyl-[acyl-carrier protein] <=> 3-Oxododecanoyl-[acp] + CO2 + Acyl-carrier protein (R04963, EC 2.3.1.179). Catalysed by 3-oxoacyl-[acyl-carrier-protein] synthase II: fabF.
18) 3-Oxododecanoyl-[acp] => (3R)-3-Hydroxydodecanoyl-[acyl-carrier protein]. Reaction R04964.
19) (3R)-3-Hydroxydodecanoyl-[acyl-carrier protein] => trans-Dodec-2-enoyl-[acp]. Reaction R04965.
20) trans-Dodec-2-enoyl-[acp] => Dodecanoyl-[acyl-carrier protein]. Dodecanoyl-[acyl-carrier protein] + NAD+ <=> trans-Dodec-2-enoyl-[acp] + NADH + H+ (R04724, EC 1.3.1.9). Catalysed by enoyl-[acyl-carrier protein] reductase II: DLJ48_02255.
21) Dodecanoyl-[acyl-carrier protein] + Malonyl-[acyl-carrier protein] => 3-Oxotetradecanoyl-[acp]. Dodecanoyl-[acyl-carrier protein] + Malonyl-[acyl-carrier protein] <=> 3-Oxotetradecanoyl-[acp] + CO2 + Acyl-carrier protein (R04726, EC 2.3.1.179). Catalysed by 3-oxoacyl-[acyl-carrier-protein] synthase II: fabF.
22) 3-Oxotetradecanoyl-[acp] => (3R)-3-Hydroxytetradecanoyl-[acyl-carrier protein]. Reaction R04566.
23) (3R)-3-Hydroxytetradecanoyl-[acyl-carrier protein] => trans-Tetradec-2-enoyl-[acp]. Reaction R04568.
24) trans-Tetradec-2-enoyl-[acp] => Tetradecanoyl-[acp]. Tetradecanoyl-[acp] + NAD+ <=> trans-Tetradec-2-enoyl-[acp] + NADH + H+ (R04966, EC 1.3.1.9). Catalysed by enoyl-[acyl-carrier protein] reductase II: DLJ48_02255.
25) Tetradecanoyl-[acp] + Malonyl-[acyl-carrier protein] => 3-Oxohexadecanoyl-[acp]. Tetradecanoyl-[acp] + Malonyl-[acyl-carrier protein] <=> 3-Oxohexadecanoyl-[acp] + CO2 + Acyl-carrier protein (R04968, EC 2.3.1.179). Catalysed by 3-oxoacyl-[acyl-carrier-protein] synthase II: fabF.
26) 3-Oxohexadecanoyl-[acp] => (3R)-3-Hydroxypalmitoyl-[acyl-carrier protein]. Reaction R04543.
27) (3R)-3-Hydroxypalmitoyl-[acyl-carrier protein] => trans-Hexadec-2-enoyl-[acp]. Reaction R04544.
28) trans-Hexadec-2-enoyl-[acp] => Hexadecanoyl-[acp]. Hexadecanoyl-[acp] + NAD+ <=> trans-Hexadec-2-enoyl-[acp] + NADH + H+ (R04969, EC 1.3.1.9). Catalysed by enoyl-[acyl-carrier protein] reductase II: DLJ48_02255.

Further reactions
- 3-Oxohexanoyl-CoA <=> Butanoyl-CoA + Acetyl-CoA. Acetyl-CoA + Butanoyl-CoA <=> CoA + 3-Oxohexanoyl-CoA (R01177, EC 2.3.1.9). Catalysed by acetyl-CoA C-acetyltransferase: DLJ48_05280.
- Acetoacetyl-CoA <=> Acetyl-CoA. 2 Acetyl-CoA <=> CoA + Acetoacetyl-CoA (R00238, EC 2.3.1.9). Catalysed by acetyl-CoA C-acetyltransferase: DLJ48_05280.
- Acetyl-CoA => Malonyl-CoA. ATP + Acetyl-CoA + HCO3- <=> ADP + Orthophosphate + Malonyl-CoA (R00742, EC 6.4.1.2). Catalysed by acetyl-CoA carboxylase biotin carboxyl carrier protein: accB (DLJ48_02235).
- Hexadecanoyl-[acp] => 3-Oxostearoyl-[acp]. Hexadecanoyl-[acp] + Malonyl-[acyl-carrier protein] <=> 3-Oxostearoyl-[acp] + Acyl-carrier protein + CO2 (R07762, EC 2.3.1.179). Catalysed by 3-oxoacyl-[acyl-carrier-protein] synthase II: fabF.
- (2E)-Octadecenoyl-[acp] => Octadecanoyl-[acyl-carrier protein]. (2E)-Octadecenoyl-[acp] + NADH + H+ <=> Octadecanoyl-[acyl-carrier protein] + NAD+ (R07765, EC 1.3.1.9). Catalysed by enoyl-[acyl-carrier protein] reductase II: DLJ48_02255.

Name of this pathway: Fatty acid metabolism - Oenococcus sicerae
KEGG pathway osi01212
Class: Pathway map

Modules complete in this genome
- Fatty acid biosynthesis, elongation (M00083)
